One subsystem of reconA (resendislab/Modeling_Heterogeneity_Cancer_Metabolism_MICOM), a genome-scale metabolic model of Homo sapiens: 5 reactions and 18 genes.

1. Glycolate oxidase, peroxisome, EC 1.1.3.15
   dioxygen + glycolate → hydrogen peroxide + glyoxylate  (peroxisome)
   Genes: HAO1 or HAO2
   Evidence: PMID 10777549, 4705431, 9038835

2. hydroxypyruvate decarboxylase, EC 4.1.1.40
   proton + 3-hydroxypyruvate → carbon dioxide + glycolaldehyde  (cytoplasm)
   Evidence: PMID 3778681

3. Glycolaldehyde dehydrogenase, EC 1.2.1.21
   water + NAD(1-) + glycolaldehyde → 2 proton + NADH(2-) + glycolate  (cytoplasm)
   Genes: ALDH1A2 or ALDH1A1 or ALDH3A2 or ALDH3A1 or ALDH1A3 or ALDH3B1 or ALDH3B2 or ALDH9A1 or ALDH7A1
   Evidence: PMID 11434452

4. hydroxypyruvate reductase (NADH), EC 1.1.1.27
   proton + NADH(2-) + 3-hydroxypyruvate → NAD(1-) + glycerate  (cytoplasm)
   Genes: LDHD or LDHAL6B or LDHAL6A or (LDHA and LDHB) or LDHA or LDHB or LDHC
   Evidence: PMID 14635115, 5635456

5. glyoxylate oxidase, EC 1.2.3.5
   water + NAD(1-) + glyoxylate → 2 proton + NADH(2-) + oxalate(2-)  (cytoplasm)
   Genes: LDHD or LDHAL6B or LDHAL6A or UEVLD or (LDHA and LDHB) or LDHA or LDHB or LDHC
   Evidence: PMID 12768081, 9038835, 9604807, 9783918

Subsystem: Glyoxylate and dicarboxylate metabolism